# Cardiolipin Biosynthesis CL(13:0/i-15:0/i-22:0/i-22:0) (SMP0198007)

Organism: Homo sapiens
Category: Metabolite Pathway / Metabolic

## Summary
Cardiolipin (CL) is an important component of the inner mitochondrial membrane where it constitutes about 20% of the total lipid composition. It is essential for the optimal function of numerous enzymes that are involved in mitochondrial energy metabolism (Wikipedia). Cardiolipin biosynthesis occurs mainly in the mitochondria, but there also exists an alternative synthesis route for CDP-diacylglycerol that takes place in the endoplasmic reticulum. This second route may supplement this pathway. All membrane-localized enzymes are coloured dark green in the image. First, dihydroxyacetone phosphate (or glycerone phosphate) from glycolysis is used by the cytosolic enzyme glycerol-3-phosphate dehydrogenase [NAD(+)] to synthesize sn-glycerol 3-phosphate. Second, the mitochondrial outer membrane enzyme glycerol-3-phosphate acyltransferase esterifies an acyl-group to the sn-1 position of sn-glycerol 3-phosphate to form 1-acyl-sn-glycerol 3-phosphate (lysophosphatidic acid or LPA). Third, the enzyme 1-acyl-sn-glycerol-3-phosphate acyltransferase converts LPA into phosphatidic acid (PA or 1,2-diacyl-sn-glycerol 3-phosphate) by esterifying an acyl-group to the sn-2 position of the glycerol backbone. PA is then transferred to the inner mitochondrial membrane to continue cardiolipin synthesis. Fourth, magnesium-dependent phosphatidate cytidylyltransferase catalyzes the conversion of PA into CDP-diacylglycerol. Fifth, CDP-diacylglycerol--glycerol-3-phosphate 3-phosphatidyltransferase synthesizes phosphatidylglycerophosphate (PGP). Sixth, phosphatidylglycerophosphatase and protein-tyrosine phosphatase dephosphorylates PGP to form phosphatidylglycerol (PG). Last, cardiolipin synthase catalyzes the synthesis of cardiolipin by transferring a phosphatidyl group from a second CDP-diacylglycerol to PG. It requires a divalent metal cation cofactor.

## Proteins
Glycerol-3-phosphate dehydrogenase [NAD(+)], cytoplasmic (GPD1, P21695); 1-Acyl-sn-glycerol-3-phosphate acyltransferase epsilon (AGPAT5, Q9NUQ2); Phosphatidate cytidylyltransferase 2 (CDS2, O95674); CDP-diacylglycerol--glycerol-3-phosphate 3-phosphatidyltransferase, mitochondrial (PGS1, Q32NB8); Phosphatidylglycerophosphatase and protein-tyrosine phosphatase 1 (PTPMT1, Q8WUK0); Cardiolipin synthase (CRLS1, Q9UJA2); Glycerol-3-phosphate acyltransferase

## Genes in the diagram
GPAM

## Metabolites
CDP-DG(i-22:0/i-22:0); Coenzyme A; Cytidine monophosphate; Cytidine triphosphate; Dihydroxyacetone phosphate; Glycerol 3-phosphate; Hydrogen Ion; Isopentadecanoyl-CoA; NAD; NADH; PG(16:0/16:0); Phosphate; Pyrophosphate; Tridecanoyl-CoA; Water

## Reactions among these elements
1. Dihydroxyacetone phosphate + NADH => Glycerol 3-phosphate + NAD; catalyst: Glycerol-3-phosphate dehydrogenase [NAD(+)], cytoplasmic (GPD1)

## References
PMID 16678169, PMID 21173190, PMID 22409430, PMID 18238778, PMID 24549054, PMID 7772607, PMID 14702039, PMID 17974005